AGORA2 Helicobacter pylori HP260AFi: Tryptophan metabolism
Organism: Helicobacter pylori HP260AFi
12 reactions and 18 genes.
Reactions are grouped by the subsystem they have in other AGORA2 strains.

1. Acetyl Coenzyme A C-Acetyltransferase (ACACT1r), EC 2.3.1.9
   2 Acetyl-CoA <-> Acetoacetyl-CoA + Coenzyme A  (cytoplasm)
   Genes: HMPREF1448_RS05690 or WP_025448771.1 or HMPREF1448_RS05690

2. anthranilate synthase (ANS), EC 4.1.3.27
   chorismate + L-glutamine -> anthranilate + L-glutamate + proton + Pyruvate  (cytoplasm)
   Genes: 1159076.3.672_2.peg or 1159076.3.673_1.peg

3. anthranilate phosphoribosyltransferase (ANPRT), EC 2.4.2.18
   anthranilate + 5-Phospho-alpha-D-ribose 1-diphosphate -> Diphosphate + N-(5-Phospho-D-ribosyl)anthranilate  (cytoplasm)
   Genes: 1159076.3.671_5.peg

4. phosphoribosylanthranilate isomerase (PRAI), EC 5.3.1.24
   N-(5-Phospho-D-ribosyl)anthranilate <-> 1-(2-Carboxyphenylamino)-1-deoxy-D-ribulose 5-phosphate  (cytoplasm)
   Genes: 1159076.3.670_9_6.peg

5. indole-3-glycerol-phosphate synthase (IGPS), EC 4.1.1.48
   1-(2-Carboxyphenylamino)-1-deoxy-D-ribulose 5-phosphate + proton -> C-(3-Indolyl)-glycerol 3-phosphate + Carbon dioxide + Water  (cytoplasm)
   Genes: 1159076.3.670_9_6.peg

6. tryptophan synthase (indoleglycerol phosphate) (TRPS1), EC 4.2.1.20
   C-(3-Indolyl)-glycerol 3-phosphate + L-serine -> Glyceraldehyde 3-phosphate + Water + L-tryptophan  (cytoplasm)
   Genes: 1159076.3.668_10.peg or 1159076.3.669_11.peg

7. (1S,2R)-1-C-(indol-3-yl)glycerol 3-phosphate (TRPS3r), EC 4.2.1.20
   C-(3-Indolyl)-glycerol 3-phosphate <-> Glyceraldehyde 3-phosphate + Indole  (cytoplasm)
   Genes: (HMPREF1448_RS02920 and HMPREF1448_RS02915) or HMPREF1448_RS06740

8. tryptophan synthase (indole) (TRPS2), EC 4.2.1.122, 4.2.1.20
   Indole + L-serine -> Water + L-tryptophan  (cytoplasm)
   Genes: (HMPREF1448_RS02920 and HMPREF1448_RS02915) or HMPREF1448_RS06740

9. anthranilate synthase 2 (ANS2), EC 4.1.3.27
   chorismate + Ammonium -> anthranilate + Water + proton + Pyruvate  (cytoplasm)
   Genes: HMPREF1448_RS02940 and HMPREF1448_RS02935

10. 5-(2-Formylethyl)-4,6-dihydroxypicolinate: NADP+ Oxidoreductase (FEDHPNTOR)
   5-(beta-Formylethyl)-4,6-dihydroxypicolinate + Water + Nicotinamide adenine dinucleotide phosphate <-> 5-(beta-Carboxyethyl)-4,6-dihydroxypicolinate + 2 proton + Nicotinamide adenine dinucleotide phosphate - reduced  (cytoplasm)
   Genes: WP_001952364.1 or HMPREF1448_RS03410

11. 5-(2-Formylethyl)-4,6-dihydroxypicolinate: NAD+ Oxidoreductase (FEDHPOR)
   5-(beta-Formylethyl)-4,6-dihydroxypicolinate + Water + Nicotinamide adenine dinucleotide <-> 5-(beta-Carboxyethyl)-4,6-dihydroxypicolinate + 2 proton + Nicotinamide adenine dinucleotide - reduced  (cytoplasm)
   Genes: HMPREF1448_RS03410 or WP_001952364.1

12. Catalase (HMR_4227), EC 1.11.1.6
   2 3-hydroxyanthranilate + 4 O2 -> Cinnavalininate + 2 Hydrogen peroxide + 4 proton + 2 superoxide  (cytoplasm)
   Genes: HMPREF1448_RS04775 or HMPREF1448_RS05765 or WP_001952565.1